A KEGG organism pathway
Organism: Mesorhizobium sp. 131-2-1
Derived from the reference map by orthology, which does not show that the pathway is active here.
Only part of this genome's gene assignments is listed here.

Reactions:
  Succinyl-CoA <=> Succinate. ATP + Succinate + CoA <=> ADP + Orthophosphate + Succinyl-CoA (R00405, EC 6.2.1.5). Catalysed by succinyl-CoA synthetase alpha subunit: MesoLj131a_09650; succinyl-CoA synthetase beta subunit: sucC_1 (MesoLj131a_09610).
  Fumarate <=> (S)-Malate. (S)-Malate <=> Fumarate + H2O (R01082, EC 4.2.1.2). Catalysed by fumarate hydratase, class II: fumC (MesoLj131a_42030).
  Oxaloacetate => Phosphoenolpyruvate. ATP + Oxaloacetate <=> ADP + Phosphoenolpyruvate + CO2 (R00341, EC 4.1.1.49). Catalysed by phosphoenolpyruvate carboxykinase (ATP): pckA (MesoLj131a_05740).

Name of this pathway: Citrate cycle (TCA cycle) - Mesorhizobium sp. 131-2-1
KEGG pathway mesx00020
Class: Metabolism > Carbohydrate metabolism

The citrate cycle (TCA cycle, Krebs cycle) is an important aerobic pathway for the final steps of the oxidation of carbohydrates and fatty acids. The cycle starts with acetyl-CoA, the activated form of acetate, derived from glycolysis and pyruvate oxidation for carbohydrates and from beta oxidation of fatty acids. The two-carbon acetyl group in acetyl-CoA is transferred to the four-carbon compound of oxaloacetate to form the six-carbon compound of citrate. In a series of reactions two carbons in citrate are oxidized to CO2 and the reaction pathway supplies NADH for use in the oxidative phosphorylation and other metabolic processes. The pathway also supplies important precursor metabolites including 2-oxoglutarate. At the end of the cycle the remaining four-carbon part is transformed back to oxaloacetate. According to the genome sequence data, many organisms seem to lack genes for the full cycle, but contain genes for specific segments.

Modules complete in this genome:
  Citrate cycle, second carbon oxidation, 2-oxoglutarate => oxaloacetate (M00011)
